Pathway: Vitamin B6 metabolism - Streptococcus pneumoniae TIGR4 (virulent serotype 4)
KEGG pathway spn00750
Organism: Streptococcus pneumoniae TIGR4 (virulent serotype 4) (Prokaryotes > Bacteria > Bacilli > Streptococcus)
Projected from a reference pathway through KEGG orthologs, so not all of it need apply to this organism.
Class: Metabolism > Metabolism of cofactors and vitamins

[Reactions]
  D-Ribose 5-phosphate + D-Glyceraldehyde 3-phosphate + L-Glutamine => Pyridoxal phosphate. D-Ribose 5-phosphate + D-Glyceraldehyde 3-phosphate + L-Glutamine <=> Pyridoxal phosphate + L-Glutamate + 3 H2O + Orthophosphate (R10089, EC 4.3.3.6). Catalysed by pyridoxal 5'-phosphate synthase pdxS subunit: SP_1468; pyridoxal 5'-phosphate synthase pdxT subunit: SP_1467.
  O-Phospho-4-hydroxy-L-threonine => 4-Hydroxy-L-threonine. O-Phospho-4-hydroxy-L-threonine + H2O <=> 4-Hydroxy-L-threonine + Orthophosphate (R05086, EC 4.2.3.1). Catalysed by threonine synthase: thrC (SP_2066).
  Pyridoxal => Pyridoxal phosphate. ATP + Pyridoxal <=> ADP + Pyridoxal phosphate (R00174, EC 2.7.1.35). Catalysed by pyridoxine kinase: SP_1598.
  Pyridoxine => Pyridoxine phosphate. ATP + Pyridoxine <=> ADP + Pyridoxine phosphate (R01909, EC 2.7.1.35). Catalysed by pyridoxine kinase: SP_1598.
  Pyridoxamine => Pyridoxamine phosphate. ATP + Pyridoxamine <=> ADP + Pyridoxamine phosphate (R02493, EC 2.7.1.35). Catalysed by pyridoxine kinase: SP_1598.

[Modules complete in this genome]
  Pyridoxal phosphate biosynthesis, R5P + glyceraldehyde-3P + glutamine => pyridoxal-P (M00916)
